Lactobacillus reuteri CF48-3A (opencobra/cobratoolbox), a genome-scale metabolic model of Limosilactobacillus reuteri CF48-3A: subsystems with one or two reactions

1. 4-oxalocrotonate tautomerase
   2-Hydroxymuconate <=> 4-Oxalocrotonate  (cytosol)
   Genes: 525341.3.peg.1235
Subsystem: Benzoate degradation

1. 4-Nitrophenyl phosphate phosphohydrolase
   4-nitrophenyl phosphate(2-) + H2O => H+ + phosphate + 4-Hydroxynitrobenzene, p-Nitrophenol  (cytosol)
   Genes: 525341.3.peg.7
2. Acylamide aminohydrolase
   Benzamide + H2O => benzoate + Ammonium  (cytosol)
   Genes: 525341.3.peg.550
Subsystem: Aminobenzoate degradation

1. 2-Aminoadipate 6-semialdehyde, EC 1.2.1.31, 1.4.1.18
   L-allysine => H2O + H+ + 1-piperideine-6-carboxylate  (cytosol)
Subsystem: Tropane, piperidine and pyridine alkaloid biosynthesis

1. Acetyl Coenzyme A C-Acetyltransferase, EC 2.3.1.9
   2 Acetyl-CoA <=> Acetoacetyl-CoA + CoA  (cytosol)
   Genes: 525341.3.peg.260 or 525341.3.peg.260
Subsystem: Tryptophan metabolism

1. Alanyl Aminopeptidase (Cys-Gly), EC 3.4.11.1, 3.4.11.2, 3.4.11.23
   L-cysteinylglycine + H2O => L-cysteine + Glycine  (cytosol)
   Genes: 525341.3.peg.1686 or 525341.3.peg.643
2. Gamma-Glutamylcysteine Synthetase, EC 6.3.2.2
   ATP + L-cysteine + L-glutamate(1-) => ADP + gamma-L-Glutamyl-L-cysteine + H+ + phosphate  (cytosol)
   Genes: 525341.3.peg.268 or 525341.3.peg.653
Subsystem: Glutathione metabolism

1. biotin-[acetyl-CoA-carboxylase] ligase, irreversible
   Biotinyl-5-AMP + Diphosphate => ATP + Biotin + H+  (cytosol)
   Genes: 525341.3.peg.929
2. biotin-carboxyl-carrier-protein:carbon-dioxide ligase (ADP-forming)
   Holocarboxylase (biotin covalent bound to Lys residue of apoC) + ATP + Bicarbonate => ADP + Carboxybiotin-carboxyl-carrier protein + H+ + phosphate  (cytosol)
   Genes: 525341.3.peg.1440 and 525341.3.peg.1442 and 525341.3.peg.929
Subsystem: Biotin metabolism

1. Glucose-1-Phosphate Thymidylyltransferase, EC 2.7.7.24
   dTTP + D-Glucose 1-phosphate + H+ => dTDP-glucose(2-) + Diphosphate  (cytosol)
   Genes: 525341.3.peg.616
2. DTDPglucose 4, 6-Dehydratase, EC 4.2.1.46
   dTDP-glucose(2-) => dTDP-4-dehydro-6-deoxy-alpha-D-glucose(2-) + H2O  (cytosol)
   Genes: (525341.3.peg.1255 and 525341.3.peg.1256) or (525341.3.peg.613 and 525341.3.peg.614)
Subsystem: Nucleotide sugar metabolism

1. glutamyl-tRNA reductase, EC 1.2.1.70
   L-Glutamyl-tRNA(Glu) + H+ + NADPH => L-Glutamate 1-semialdehyde + NADP+ + tRNA (Glu)  (cytosol)
   Genes: 525341.3.peg.77
2. Glutamyl-tRNA synthetase, EC 6.1.1, 6.1.1.17, 6.1.1.24
   ATP + L-glutamate(1-) + tRNA (Glu) => AMP + L-Glutamyl-tRNA(Glu) + Diphosphate  (cytosol)
   Genes: 525341.3.peg.1837
Subsystem: tRNA Charging

1. GTP Cyclohydrolase I, EC 3.5.4.16
   GTP + H2O => 7,8-dihydroneopterin 3-triphosphate(4-) + Formate + H+  (cytosol)
   Genes: 525341.3.peg.777
Subsystem: Tetrahydrobiopterin metabolism

1. Carboxylic Acid Dissociation
   CO2 + H2O <=> H+ + Bicarbonate  (cytosol)
Subsystem: Miscellaneous

1. iad[c] amidohydrolase
   H2O + Indole-3-acetamide => indole-3-acetate + Ammonium  (cytosol)
   Genes: 525341.3.peg.550
Subsystem: Histidine metabolism

1. L-arogenate:2-oxoglutarate aminotransferase
   L-Arogenate + Oxaloacetate <=> L-aspartate(1-) + Prephenate  (cytosol)
   Genes: 525341.3.peg.1838 or 525341.3.peg.251
2. Phenylalanine Transaminase, EC 2.6.1.1, 2.6.1.5, 2.6.1.57
   2-Oxoglutarate + L-phenylalanine <=> L-glutamate(1-) + keto-phenylpyruvate  (cytosol)
   Genes: 525341.3.peg.1838 or 525341.3.peg.251
Subsystem: Phenylalanine metabolism

1. Oxaloacetate Decarboxylase, EC 1.1.1.38, 1.1.1.40, 4.1.1.3
   H+ + Oxaloacetate => CO2 + pyruvate  (cytosol)
   Genes: 525341.3.peg.680
2. ATP:(R)-Glycerate 3-Phosphotransferase Ec:2.7.1.31
   ATP + D-glycerate => 3-Phospho-D-glycerate + ADP + H+  (cytosol)
   Genes: 525341.3.peg.1391
Subsystem: Unassigned

1. Inorganic Diphosphatase, EC 3.6.1.1
   H2O + Diphosphate => H+ + 2 phosphate  (cytosol)
   Genes: 525341.3.peg.827
Subsystem: Oxidative phosphorylation

1. RE1944, EC 2.7.7.63, 6.3.1.20
   ATP + Lipoate <=> lipoyl-AMP(1-) + Diphosphate  (cytosol)
   Genes: 525341.3.peg.104 or 525341.3.peg.1070
Subsystem: Lipoate metabolism

1. RE3351C
   5-Hydroxyisourate + H2O <=> (R)-Allantoin + CO2  (cytosol)
2. Peptide-methionine thioredoxin-disulfide S-oxidoreductase
   H2O + Peptide-L-methionine + Oxidized thioredoxin <=> Peptide-L-methionine (R)-S-oxide + Reduced thioredoxin  (cytosol)
   Genes: 525341.3.peg.1108
Subsystem: Others

1. hydrogen peroxide reductase (thioredoxin), EC 1.11.1.15, 1.11.1.16
   Hydrogen peroxide + Reduced thioredoxin => 2 H2O + Oxidized thioredoxin  (cytosol)
   Genes: 525341.3.peg.1494 and 525341.3.peg.150
Subsystem: ROS detoxification

1. Thioredoxin reductase (EC 1.8.1.9)
   H+ + NADPH + Oxidized thioredoxin <=> NADP+ + Reduced thioredoxin  (cytosol)
   Genes: 525341.3.peg.125 or 525341.3.peg.521
Subsystem: Sulfur metabolism

1. Tyrosine Transaminase, EC 2.6.1.1, 2.6.1.5, 2.6.1.57
   2-Oxoglutarate + L-tyrosine <=> 3-(4-hydroxyphenyl)pyruvate + L-glutamate(1-)  (cytosol)
   Genes: 525341.3.peg.1838 or 525341.3.peg.251
Subsystem: Tyrosine metabolism